A KEGG organism pathway
Organism: Thiothrix unzii (Prokaryotes > Bacteria > other Gammaproteobacteria > Thiothrix)
Derived from the reference map by orthology, which does not show that the pathway is active here.
Only part of this genome's gene assignments is listed here.

## Reaction sequence 1
1) Pyruvate => (S)-2-Acetolactate. (S)-2-Acetolactate + CO2 <=> 2 Pyruvate (R00226, EC 2.2.1.6). Catalysed by acetolactate synthase I/II/III large subunit: J9260_05830, ilvB (J9260_07630); acetolactate synthase I/III small subunit: ilvN (J9260_07625).
2) (S)-2-Acetolactate <=> 3-Hydroxy-3-methyl-2-oxobutanoic acid (R05071, EC 1.1.1.86). Catalysed by ketol-acid reductoisomerase: ilvC (J9260_07620).
3) 3-Hydroxy-3-methyl-2-oxobutanoic acid => (R)-2,3-Dihydroxy-3-methylbutanoate. (R)-2,3-Dihydroxy-3-methylbutanoate + NADP+ <=> 3-Hydroxy-3-methyl-2-oxobutanoic acid + NADPH + H+ (R04440, EC 1.1.1.86). Catalysed by ketol-acid reductoisomerase: ilvC.
  Alternative to steps 2-3: (S)-2-Acetolactate => (R)-2,3-Dihydroxy-3-methylbutanoate. (R)-2,3-Dihydroxy-3-methylbutanoate + NADP+ <=> (S)-2-Acetolactate + NADPH + H+ (R04439, EC 1.1.1.86). Catalysed by ketol-acid reductoisomerase: ilvC.
4) (R)-2,3-Dihydroxy-3-methylbutanoate => 3-Methyl-2-oxobutanoic acid. (R)-2,3-Dihydroxy-3-methylbutanoate <=> 3-Methyl-2-oxobutanoic acid + H2O (R04441, EC 4.2.1.9). Catalysed by dihydroxy-acid dehydratase: ilvD (J9260_16165).
5) 3-Methyl-2-oxobutanoic acid <=> L-Valine. L-Valine + 2-Oxoglutarate <=> 3-Methyl-2-oxobutanoic acid + L-Glutamate (R01214, EC 2.6.1.42). Catalysed by branched-chain amino acid aminotransferase: ilvE (J9260_01180), J9260_01620.
6) New starting compound: 2-Oxobutanoate => (S)-2-Aceto-2-hydroxybutanoate. Pyruvate + 2-Oxobutanoate <=> (S)-2-Aceto-2-hydroxybutanoate + CO2 (R08648, EC 2.2.1.6). Catalysed by acetolactate synthase I/II/III large subunit: J9260_05830, ilvB; acetolactate synthase I/III small subunit: ilvN.
7) (S)-2-Aceto-2-hydroxybutanoate <=> (R)-3-Hydroxy-3-methyl-2-oxopentanoate (R05069, EC 1.1.1.86). Catalysed by ketol-acid reductoisomerase: ilvC.
8) (R)-3-Hydroxy-3-methyl-2-oxopentanoate => (R)-2,3-Dihydroxy-3-methylpentanoate. (R)-2,3-Dihydroxy-3-methylpentanoate + NADP+ <=> (R)-3-Hydroxy-3-methyl-2-oxopentanoate + NADPH + H+ (R05068, EC 1.1.1.86). Catalysed by ketol-acid reductoisomerase: ilvC.
9) (R)-2,3-Dihydroxy-3-methylpentanoate => (S)-3-Methyl-2-oxopentanoic acid. (R)-2,3-Dihydroxy-3-methylpentanoate <=> (S)-3-Methyl-2-oxopentanoic acid + H2O (R05070, EC 4.2.1.9). Catalysed by dihydroxy-acid dehydratase: ilvD.
10) (S)-3-Methyl-2-oxopentanoic acid <=> L-Isoleucine. L-Isoleucine + 2-Oxoglutarate <=> (S)-3-Methyl-2-oxopentanoic acid + L-Glutamate (R02199, EC 2.6.1.42). Catalysed by branched-chain amino acid aminotransferase: ilvE, J9260_01620.

## Reaction sequence 2
1) L-Aspartate => 4-Phospho-L-aspartate. ATP + L-Aspartate <=> ADP + 4-Phospho-L-aspartate (R00480, EC 2.7.2.4). Catalysed by aspartate kinase: J9260_10785.
2) 4-Phospho-L-aspartate => L-Aspartate 4-semialdehyde. L-Aspartate 4-semialdehyde + Orthophosphate + NADP+ <=> 4-Phospho-L-aspartate + NADPH + H+ (R02291, EC 1.2.1.11). Catalysed by aspartate-semialdehyde dehydrogenase: J9260_11970, asd (J9260_13115).
3) L-Aspartate 4-semialdehyde => (2S,4S)-4-Hydroxy-2,3,4,5-tetrahydrodipicolinate. L-Aspartate 4-semialdehyde + Pyruvate <=> (2S,4S)-4-Hydroxy-2,3,4,5-tetrahydrodipicolinate + H2O (R10147, EC 4.3.3.7). Catalysed by 4-hydroxy-tetrahydrodipicolinate synthase: J9260_17855.
4) (2S,4S)-4-Hydroxy-2,3,4,5-tetrahydrodipicolinate => 2,3,4,5-Tetrahydrodipicolinate. 2,3,4,5-Tetrahydrodipicolinate + NAD+ + H2O <=> (2S,4S)-4-Hydroxy-2,3,4,5-tetrahydrodipicolinate + NADH + H+ (R04198, EC 1.17.1.8). Catalysed by 4-hydroxy-tetrahydrodipicolinate reductase: dapB (J9260_04870). Alternatively: 2,3,4,5-Tetrahydrodipicolinate + NADP+ + H2O <=> (2S,4S)-4-Hydroxy-2,3,4,5-tetrahydrodipicolinate + NADPH + H+ (R04199, EC 1.17.1.8). Catalysed by 4-hydroxy-tetrahydrodipicolinate reductase: dapB.
5) 2,3,4,5-Tetrahydrodipicolinate => N-Succinyl-2-L-amino-6-oxoheptanedioate. Succinyl-CoA + 2,3,4,5-Tetrahydrodipicolinate + H2O <=> CoA + N-Succinyl-2-L-amino-6-oxoheptanedioate (R04365, EC 2.3.1.117). Catalysed by 2,3,4,5-tetrahydropyridine-2,6-dicarboxylate N-succinyltransferase: dapD (J9260_04990).
6) N-Succinyl-2-L-amino-6-oxoheptanedioate => N-Succinyl-LL-2,6-diaminoheptanedioate. N-Succinyl-LL-2,6-diaminoheptanedioate + 2-Oxoglutarate <=> N-Succinyl-2-L-amino-6-oxoheptanedioate + L-Glutamate (R04475, EC 2.6.1.17). Catalysed by acetylornithine/N-succinyldiaminopimelate aminotransferase: J9260_02055, J9260_17955; N-succinyldiaminopimelate aminotransferase: dapC (J9260_04985).
7) N-Succinyl-LL-2,6-diaminoheptanedioate => LL-2,6-Diaminoheptanedioate. N-Succinyl-LL-2,6-diaminoheptanedioate + H2O <=> Succinate + LL-2,6-Diaminoheptanedioate (R02734, EC 3.5.1.18). Catalysed by succinyl-diaminopimelate desuccinylase: dapE (J9260_02940).
8) LL-2,6-Diaminoheptanedioate <=> meso-2,6-Diaminoheptanedioate (R02735, EC 5.1.1.7). Catalysed by diaminopimelate epimerase: dapF (J9260_16900).
9) meso-2,6-Diaminoheptanedioate => L-Lysine. meso-2,6-Diaminoheptanedioate <=> L-Lysine + CO2 (R00451, EC 4.1.1.20). Catalysed by diaminopimelate decarboxylase: lysA (J9260_01940).

## Reaction sequence 3
1) Phosphoenolpyruvate + D-Erythrose 4-phosphate => 2-Dehydro-3-deoxy-D-arabino-heptonate 7-phosphate. Phosphoenolpyruvate + D-Erythrose 4-phosphate + H2O <=> 2-Dehydro-3-deoxy-D-arabino-heptonate 7-phosphate + Orthophosphate (R01826, EC 2.5.1.54). Catalysed by 3-deoxy-7-phosphoheptulonate synthase: aroG (J9260_11340).
2) 2-Dehydro-3-deoxy-D-arabino-heptonate 7-phosphate => 3-Dehydroquinate. 2-Dehydro-3-deoxy-D-arabino-heptonate 7-phosphate <=> 3-Dehydroquinate + Orthophosphate (R03083, EC 4.2.3.4). Catalysed by 3-dehydroquinate synthase: aroB (J9260_11870).
3) 3-Dehydroquinate => 3-Dehydroshikimate. 3-Dehydroquinate <=> 3-Dehydroshikimate + H2O (R03084, EC 4.2.1.10). Catalysed by 3-dehydroquinate dehydratase II: aroQ (J9260_05430).
4) 3-Dehydroshikimate => Shikimate. Shikimate + NADP+ <=> 3-Dehydroshikimate + NADPH + H+ (R02413, EC 1.1.1.25). Catalysed by shikimate dehydrogenase: aroE (J9260_08265).
5) Shikimate => Shikimate 3-phosphate. ATP + Shikimate <=> ADP + Shikimate 3-phosphate (R02412, EC 2.7.1.71). Catalysed by shikimate kinase: J9260_11875.
6) Shikimate 3-phosphate => 5-O-(1-Carboxyvinyl)-3-phosphoshikimate. Phosphoenolpyruvate + Shikimate 3-phosphate <=> Orthophosphate + 5-O-(1-Carboxyvinyl)-3-phosphoshikimate (R03460, EC 2.5.1.19). Catalysed by 3-phosphoshikimate 1-carboxyvinyltransferase: aroA (J9260_07160).
7) 5-O-(1-Carboxyvinyl)-3-phosphoshikimate => Chorismate. 5-O-(1-Carboxyvinyl)-3-phosphoshikimate <=> Chorismate + Orthophosphate (R01714, EC 4.2.3.5). Catalysed by chorismate synthase: aroC (J9260_02700).

## Reaction sequence 4 (genes listed for only part of it)
1) 5-Phospho-alpha-D-ribose 1-diphosphate => 1-(5-Phospho-D-ribosyl)-ATP. 1-(5-Phospho-D-ribosyl)-ATP + Diphosphate <=> ATP + 5-Phospho-alpha-D-ribose 1-diphosphate (R01071, EC 2.4.2.17). Catalysed by ATP phosphoribosyltransferase: J9260_11345.
2) 1-(5-Phospho-D-ribosyl)-ATP => Phosphoribosyl-AMP. 1-(5-Phospho-D-ribosyl)-ATP + H2O <=> Phosphoribosyl-AMP + Diphosphate (R04035, EC 3.6.1.31). Catalysed by phosphoribosyl-ATP pyrophosphohydrolase: J9260_16430.
3) Phosphoribosyl-AMP => 5-(5-Phospho-D-ribosylaminoformimino)-1-(5-phosphoribosyl)-imidazole-4-carboxamide. Phosphoribosyl-AMP + H2O <=> 5-(5-Phospho-D-ribosylaminoformimino)-1-(5-phosphoribosyl)-imidazole-4-carboxamide (R04037, EC 3.5.4.19). Catalysed by phosphoribosyl-AMP cyclohydrolase: hisI (J9260_14795).
4) 5-(5-Phospho-D-ribosylaminoformimino)-1-(5-phosphoribosyl)-imidazole-4-carboxamide <=> N-(5'-Phospho-D-1'-ribulosylformimino)-5-amino-1-(5''-phospho-D-ribosyl)-4-imidazolecarboxamide (R04640, EC 5.3.1.16). Catalysed by phosphoribosylformimino-5-aminoimidazole carboxamide ribotide isomerase: hisA (J9260_16440).
5) N-(5'-Phospho-D-1'-ribulosylformimino)-5-amino-1-(5''-phospho-D-ribosyl)-4-imidazolecarboxamide => D-erythro-1-(Imidazol-4-yl)glycerol 3-phosphate. N-(5'-Phospho-D-1'-ribulosylformimino)-5-amino-1-(5''-phospho-D-ribosyl)-4-imidazolecarboxamide + L-Glutamine <=> D-erythro-1-(Imidazol-4-yl)glycerol 3-phosphate + 1-(5'-Phosphoribosyl)-5-amino-4-imidazolecarboxamide + L-Glutamate (R04558, EC 4.3.2.10). Catalysed by imidazole glycerol-phosphate synthase subunit HisF: hisF (J9260_16435); imidazole glycerol-phosphate synthase subunit HisH: hisH (J9260_14495).
6) D-erythro-1-(Imidazol-4-yl)glycerol 3-phosphate => 3-(Imidazol-4-yl)-2-oxopropyl phosphate. D-erythro-1-(Imidazol-4-yl)glycerol 3-phosphate <=> 3-(Imidazol-4-yl)-2-oxopropyl phosphate + H2O (R03457, EC 4.2.1.19). Catalysed by imidazoleglycerol-phosphate dehydratase: hisB (J9260_14500).
7) 3-(Imidazol-4-yl)-2-oxopropyl phosphate => L-Histidinol phosphate. L-Histidinol phosphate + 2-Oxoglutarate <=> 3-(Imidazol-4-yl)-2-oxopropyl phosphate + L-Glutamate (R03243, EC 2.6.1.9). Catalysed by histidinol-phosphate aminotransferase: J9260_04715, J9260_04930.
8) L-Histidinol phosphate => L-Histidinol. Reaction R03013.
9) L-Histidinol => L-Histidinal. L-Histidinol + NAD+ <=> L-Histidinal + NADH + H+ (R03012, EC 1.1.1.23). Catalysed by histidinol dehydrogenase: hisD (J9260_11335).
10) L-Histidinal => L-Histidine. L-Histidinal + H2O + NAD+ <=> L-Histidine + NADH + H+ (R01163, EC 1.1.1.23). Catalysed by histidinol dehydrogenase: hisD.

## Reaction sequence 5
1) Chorismate => Anthranilate. Chorismate + Ammonia <=> Anthranilate + Pyruvate + H2O (R00985, EC 4.1.3.27). Catalysed by anthranilate synthase component I: J9260_03535; anthranilate synthase component II: J9260_03530. Alternatively: Chorismate + L-Glutamine <=> Anthranilate + Pyruvate + L-Glutamate (R00986, EC 4.1.3.27). Catalysed by anthranilate synthase component I: J9260_03535; anthranilate synthase component II: J9260_03530.
2) Anthranilate => N-(5-Phospho-D-ribosyl)anthranilate. N-(5-Phospho-D-ribosyl)anthranilate + Diphosphate <=> Anthranilate + 5-Phospho-alpha-D-ribose 1-diphosphate (R01073, EC 2.4.2.18). Catalysed by anthranilate phosphoribosyltransferase: trpD (J9260_09005).
3) N-(5-Phospho-D-ribosyl)anthranilate <=> 1-(2-Carboxyphenylamino)-1-deoxy-D-ribulose 5-phosphate (R03509, EC 5.3.1.24). Catalysed by phosphoribosylanthranilate isomerase: J9260_13030.
4) 1-(2-Carboxyphenylamino)-1-deoxy-D-ribulose 5-phosphate => Indoleglycerol phosphate. 1-(2-Carboxyphenylamino)-1-deoxy-D-ribulose 5-phosphate <=> Indoleglycerol phosphate + CO2 + H2O (R03508, EC 4.1.1.48). Catalysed by indole-3-glycerol phosphate synthase: trpC (J9260_09010).
5) Indoleglycerol phosphate => L-Tryptophan. L-Serine + Indoleglycerol phosphate <=> L-Tryptophan + D-Glyceraldehyde 3-phosphate + H2O (R02722, EC 4.2.1.20). Catalysed by tryptophan synthase alpha chain: trpA (J9260_13000); tryptophan synthase beta chain: trpB (J9260_13005); tryptophan synthase beta chain: J9260_11365.

## Reaction sequence 6
1) Glycerone phosphate <=> D-Glyceraldehyde 3-phosphate. D-Glyceraldehyde 3-phosphate <=> Glycerone phosphate (R01015, EC 5.3.1.1). Catalysed by triosephosphate isomerase (TIM): J9260_03690.
2) D-Glyceraldehyde 3-phosphate <=> 3-Phospho-D-glyceroyl phosphate. D-Glyceraldehyde 3-phosphate + Orthophosphate + NAD+ <=> 3-Phospho-D-glyceroyl phosphate + NADH + H+ (R01061, EC 1.2.1.12). Catalysed by glyceraldehyde 3-phosphate dehydrogenase (phosphorylating): gap (J9260_16450).
3) 3-Phospho-D-glyceroyl phosphate <=> 3-Phospho-D-glycerate. ATP + 3-Phospho-D-glycerate <=> ADP + 3-Phospho-D-glyceroyl phosphate (R01512, EC 2.7.2.3). Catalysed by phosphoglycerate kinase: J9260_16455.
4) 3-Phospho-D-glycerate <=> 2-Phospho-D-glycerate. 2-Phospho-D-glycerate <=> 3-Phospho-D-glycerate (R01518, EC 5.4.2.12). Catalysed by 2,3-bisphosphoglycerate-independent phosphoglycerate mutase: J9260_14995.
5) 2-Phospho-D-glycerate <=> Phosphoenolpyruvate. 2-Phospho-D-glycerate <=> Phosphoenolpyruvate + H2O (R00658, EC 4.2.1.11). Catalysed by enolase 1/2/3: eno (J9260_05310).
6) Phosphoenolpyruvate => Pyruvate. ATP + Pyruvate <=> ADP + Phosphoenolpyruvate (R00200, EC 2.7.1.40). Catalysed by pyruvate kinase: J9260_04050, pyk (J9260_16460).

## Reaction sequence 7
1) L-Aspartate => 4-Phospho-L-aspartate. Reaction R00480 (J9260_10785), as in step 1 of reaction sequence 2.
2) 4-Phospho-L-aspartate => L-Aspartate 4-semialdehyde. Reaction R02291 (J9260_11970, asd), as in step 2 of reaction sequence 2.
3) L-Aspartate 4-semialdehyde => L-Homoserine. L-Homoserine + NAD+ <=> L-Aspartate 4-semialdehyde + NADH + H+ (R01773, EC 1.1.1.3). Catalysed by homoserine dehydrogenase: J9260_05115. Alternatively: L-Homoserine + NADP+ <=> L-Aspartate 4-semialdehyde + NADPH + H+ (R01775, EC 1.1.1.3). Catalysed by homoserine dehydrogenase: J9260_05115.
4) L-Homoserine => O-Phospho-L-homoserine. ATP + L-Homoserine <=> ADP + O-Phospho-L-homoserine (R01771, EC 2.7.1.39). Catalysed by homoserine kinase type II: J9260_15285.
5) O-Phospho-L-homoserine => L-Threonine. O-Phospho-L-homoserine + H2O <=> L-Threonine + Orthophosphate (R01466, EC 4.2.3.1). Catalysed by threonine synthase: J9260_05120.

## Reaction sequence 8
1) L-Glutamate => N-Acetyl-L-glutamate. Acetyl-CoA + L-Glutamate <=> CoA + N-Acetyl-L-glutamate (R00259, EC 2.3.1.1). Catalysed by glutamate N-acetyltransferase / amino-acid N-acetyltransferase: argJ (J9260_02515); amino-acid N-acetyltransferase: argA (J9260_00095).
2) N-Acetyl-L-glutamate => N-Acetyl-L-glutamate 5-phosphate. ATP + N-Acetyl-L-glutamate <=> ADP + N-Acetyl-L-glutamate 5-phosphate (R02649, EC 2.7.2.8). Catalysed by acetylglutamate kinase: argB (J9260_07525).
3) N-Acetyl-L-glutamate 5-phosphate => N-Acetyl-L-glutamate 5-semialdehyde. N-Acetyl-L-glutamate 5-semialdehyde + Orthophosphate + NADP+ <=> N-Acetyl-L-glutamate 5-phosphate + NADPH + H+ (R03443, EC 1.2.1.38). Catalysed by N-acetyl-gamma-glutamyl-phosphate reductase: J9260_12775.
4) N-Acetyl-L-glutamate 5-semialdehyde => N-Acetylornithine. N-Acetylornithine + 2-Oxoglutarate <=> N-Acetyl-L-glutamate 5-semialdehyde + L-Glutamate (R02283, EC 2.6.1.11). Catalysed by acetylornithine/N-succinyldiaminopimelate aminotransferase: J9260_02055, J9260_17955.
5) N-Acetylornithine => L-Ornithine. N-Acetylornithine + L-Glutamate <=> L-Ornithine + N-Acetyl-L-glutamate (R02282, EC 2.3.1.35). Catalysed by glutamate N-acetyltransferase / amino-acid N-acetyltransferase: argJ.

## Reaction sequence 9
1) D-Fructose 6-phosphate + D-Glyceraldehyde 3-phosphate <=> D-Erythrose 4-phosphate + D-Xylulose 5-phosphate (R01067, EC 2.2.1.1). Catalysed by transketolase: tkt (J9260_16445).
2) D-Erythrose 4-phosphate + D-Fructose 6-phosphate <=> Sedoheptulose 7-phosphate + D-Glyceraldehyde 3-phosphate. Sedoheptulose 7-phosphate + D-Glyceraldehyde 3-phosphate <=> D-Erythrose 4-phosphate + D-Fructose 6-phosphate (R08575, EC 2.2.1.2). Catalysed by transaldolase: tal (J9260_06920).
3) Sedoheptulose 7-phosphate + D-Glyceraldehyde 3-phosphate <=> D-Ribose 5-phosphate + D-Xylulose 5-phosphate (R01641, EC 2.2.1.1). Catalysed by transketolase: tkt.
4) D-Xylulose 5-phosphate <=> D-Ribulose 5-phosphate. D-Ribulose 5-phosphate <=> D-Xylulose 5-phosphate (R01529, EC 5.1.3.1). Catalysed by ribulose-phosphate 3-epimerase: rpe (J9260_03545).
5) D-Ribulose 5-phosphate <=> D-Ribose 5-phosphate. D-Ribose 5-phosphate <=> D-Ribulose 5-phosphate (R01056, EC 5.3.1.6). Catalysed by ribose 5-phosphate isomerase A: rpiA (J9260_11480).

## Reaction sequence 10
1) Oxaloacetate + Acetyl-CoA => Citrate. Citrate + CoA <=> Acetyl-CoA + H2O + Oxaloacetate (R00351, EC 2.3.3.1, 2.3.3.5). Catalysed by citrate synthase: J9260_03900; 2-methylcitrate synthase: prpC (J9260_06825).
2) Citrate => Isocitrate. Citrate <=> cis-Aconitate + H2O (R01325, EC 4.2.1.3). Catalysed by aconitate hydratase 2 / 2-methylisocitrate dehydratase: acnB (J9260_03905). Then: Isocitrate <=> cis-Aconitate + H2O (R01900, EC 4.2.1.3). Catalysed by aconitate hydratase 2 / 2-methylisocitrate dehydratase: acnB. Alternatively: Citrate <=> Isocitrate (R01324, EC 4.2.1.3). Catalysed by aconitate hydratase 2 / 2-methylisocitrate dehydratase: acnB.
3) Isocitrate => 2-Oxoglutarate. Isocitrate + NADP+ <=> Oxalosuccinate + NADPH + H+ (R01899, EC 1.1.1.42). Catalysed by isocitrate dehydrogenase: J9260_01815, icd (J9260_08420), J9260_10155. Then: Oxalosuccinate <=> 2-Oxoglutarate + CO2 (R00268, EC 1.1.1.42). Catalysed by isocitrate dehydrogenase: J9260_01815, icd, J9260_10155. Alternatively: Isocitrate + NADP+ <=> 2-Oxoglutarate + CO2 + NADPH + H+ (R00267, EC 1.1.1.42). Catalysed by isocitrate dehydrogenase: J9260_01815, icd, J9260_10155.

## Reaction sequence 11
1) L-Glutamate => L-Glutamyl 5-phosphate. ATP + L-Glutamate <=> ADP + L-Glutamyl 5-phosphate (R00239, EC 2.7.2.11). Catalysed by glutamate 5-kinase: J9260_01605.
2) L-Glutamyl 5-phosphate => L-Glutamate 5-semialdehyde. L-Glutamate 5-semialdehyde + Orthophosphate + NADP+ <=> L-Glutamyl 5-phosphate + NADPH + H+ (R03313, EC 1.2.1.41). Catalysed by glutamate-5-semialdehyde dehydrogenase: J9260_04710.
3) L-Glutamate 5-semialdehyde => (S)-1-Pyrroline-5-carboxylate. L-Glutamate 5-semialdehyde <=> (S)-1-Pyrroline-5-carboxylate + H2O (R03314). Non-enzymatic.
4) (S)-1-Pyrroline-5-carboxylate => L-Proline. L-Proline + NADP+ <=> (S)-1-Pyrroline-5-carboxylate + NADPH + H+ (R01251, EC 1.5.1.2). Catalysed by pyrroline-5-carboxylate reductase: J9260_01895.

## Reaction sequence 12
1) Carbamoyl phosphate + L-Ornithine => L-Citrulline. Carbamoyl phosphate + L-Ornithine <=> Orthophosphate + L-Citrulline (R01398, EC 2.1.3.3). Catalysed by ornithine carbamoyltransferase: argF (J9260_02060).
2) L-Citrulline + L-Aspartate => N-(L-Arginino)succinate. ATP + L-Citrulline + L-Aspartate <=> AMP + Diphosphate + N-(L-Arginino)succinate (R01954, EC 6.3.4.5). Catalysed by argininosuccinate synthase: J9260_06900.
3) N-(L-Arginino)succinate => L-Arginine + Fumarate. N-(L-Arginino)succinate <=> Fumarate + L-Arginine (R01086, EC 4.3.2.1). Catalysed by argininosuccinate lyase: argH (J9260_01700).

## Reaction sequence 13 (genes listed for only part of it)
1) L-Aspartate => 4-Phospho-L-aspartate. Reaction R00480 (J9260_10785), as in step 1 of reaction sequence 2.
2) 4-Phospho-L-aspartate => L-Aspartate 4-semialdehyde. Reaction R02291 (J9260_11970, asd), as in step 2 of reaction sequence 2.
3) L-Aspartate 4-semialdehyde => L-Homoserine. Reaction R01773 (J9260_05115), as in step 3 of reaction sequence 7. Alternatively: Reaction R01775 (J9260_05115), as in step 3 of reaction sequence 7.
4) L-Homoserine => O-Succinyl-L-homoserine. Succinyl-CoA + L-Homoserine <=> CoA + O-Succinyl-L-homoserine (R01777, EC 2.3.1.46). Catalysed by homoserine O-succinyltransferase/O-acetyltransferase: J9260_09025.
5) O-Succinyl-L-homoserine => L-Cystathionine. Reaction R03260.
6) From the product of step 3: L-Homoserine => O-Phospho-L-homoserine. Reaction R01771 (J9260_15285), as in step 4 of reaction sequence 7.
7) O-Phospho-L-homoserine => L-Cystathionine. Reaction R13363.
8) L-Cystathionine => L-Homocysteine. Reaction R01286.
9) L-Homocysteine => L-Methionine. 5-Methyltetrahydrofolate + L-Homocysteine <=> Tetrahydrofolate + L-Methionine (R00946, EC 2.1.1.13). Catalysed by 5-methyltetrahydrofolate--homocysteine methyltransferase: metH (J9260_08505).

## Reaction sequence 14
1) Chorismate <=> Prephenate (R01715, EC 5.4.99.5). Catalysed by chorismate mutase / prephenate dehydratase: pheA (J9260_07290).
2) Prephenate => 3-(4-Hydroxyphenyl)pyruvate. Prephenate + NAD+ <=> 3-(4-Hydroxyphenyl)pyruvate + CO2 + NADH + H+ (R01728, EC 1.3.1.12). Catalysed by prephenate dehydrogenase: J9260_04935.
3) 3-(4-Hydroxyphenyl)pyruvate => L-Tyrosine. L-Tyrosine + 2-Oxoglutarate <=> 3-(4-Hydroxyphenyl)pyruvate + L-Glutamate (R00734, EC 2.6.1.1, 2.6.1.9). Catalysed by aspartate aminotransferase: J9260_11825; histidinol-phosphate aminotransferase: J9260_04715, J9260_04930.

## Reaction sequence 15 (genes listed for only part of it)
1) Pyruvate => (R)-2-Methylmalate. Reaction R07399.
2) (R)-2-Methylmalate => 2-Methylmaleate. (R)-2-Methylmalate <=> 2-Methylmaleate + H2O (R03896, EC 4.2.1.35). Catalysed by 3-isopropylmalate/(R)-2-methylmalate dehydratase large subunit: leuC (J9260_11985); 3-isopropylmalate/(R)-2-methylmalate dehydratase small subunit: leuD (J9260_11980).
3) 2-Methylmaleate => D-erythro-3-Methylmalate. 2-Methylmaleate + H2O <=> D-erythro-3-Methylmalate (R03898, EC 4.2.1.35). Catalysed by 3-isopropylmalate/(R)-2-methylmalate dehydratase large subunit: leuC; 3-isopropylmalate/(R)-2-methylmalate dehydratase small subunit: leuD.
4) D-erythro-3-Methylmalate => 2-Oxobutanoate. 2-Oxobutanoate + CO2 + NADH + H+ <=> D-erythro-3-Methylmalate + NAD+ (R00994, EC 1.1.1.85). Catalysed by 3-isopropylmalate dehydrogenase: leuB (J9260_11975).

## Reaction sequence 16 (genes listed for only part of it)
1) D-Ribulose 5-phosphate + Formaldehyde <=> D-arabino-Hex-3-ulose 6-phosphate. Reaction R05338.
2) D-arabino-Hex-3-ulose 6-phosphate <=> D-Fructose 6-phosphate. Reaction R05339.
3) D-Fructose 6-phosphate <=> D-Fructose 1,6-bisphosphate. ATP + D-Fructose 6-phosphate <=> ADP + D-Fructose 1,6-bisphosphate (R00756, EC 2.7.1.11). Catalysed by ATP-dependent phosphofructokinase / diphosphate-dependent phosphofructokinase: J9260_16745.
4) D-Fructose 1,6-bisphosphate <=> D-Glyceraldehyde 3-phosphate. D-Fructose 1,6-bisphosphate <=> Glycerone phosphate + D-Glyceraldehyde 3-phosphate (R01068, EC 4.1.2.13). Catalysed by fructose-bisphosphate aldolase, class II: fba (J9260_16465).

## Further reactions
  L-Threonine => 2-Oxobutanoate. L-Threonine <=> 2-Oxobutanoate + Ammonia (R00996, EC 4.3.1.19). Catalysed by threonine dehydratase: ilvA (J9260_11485).
  L-Methionine => S-Adenosyl-L-methionine. Orthophosphate + Diphosphate + S-Adenosyl-L-methionine <=> ATP + L-Methionine + H2O (R00177, EC 2.5.1.6). Catalysed by S-adenosylmethionine synthetase: metK (J9260_14505).
  3-Phosphonooxypyruvate <=> O-Phospho-L-serine. O-Phospho-L-serine + 2-Oxoglutarate <=> 3-Phosphonooxypyruvate + L-Glutamate (R04173, EC 2.6.1.52). Catalysed by phosphoserine aminotransferase: serC (J9260_06320), serC (J9260_07285).
  Prephenate => Phenylpyruvate. Prephenate <=> Phenylpyruvate + H2O + CO2 (R01373, EC 4.2.1.51). Catalysed by chorismate mutase / prephenate dehydratase: pheA.
  Phenylpyruvate => L-Phenylalanine. L-Phenylalanine + 2-Oxoglutarate <=> Phenylpyruvate + L-Glutamate (R00694, EC 2.6.1.1, 2.6.1.9). Catalysed by aspartate aminotransferase: J9260_11825; histidinol-phosphate aminotransferase: J9260_04715, J9260_04930.
  L-Arogenate => L-Phenylalanine. L-Arogenate <=> L-Phenylalanine + H2O + CO2 (R00691, EC 4.2.1.51). Catalysed by chorismate mutase / prephenate dehydratase: pheA.
  L-Serine => O-Acetyl-L-serine. L-Serine + Acetyl-CoA <=> O-Acetyl-L-serine + CoA (R00586, EC 2.3.1.30). Catalysed by serine O-acetyltransferase: cysE (J9260_09740), cysE (J9260_12310).
  D-Ribose 5-phosphate => 5-Phospho-alpha-D-ribose 1-diphosphate. ATP + D-Ribose 5-phosphate <=> AMP + 5-Phospho-alpha-D-ribose 1-diphosphate (R01049, EC 2.7.6.1). Catalysed by ribose-phosphate pyrophosphokinase: J9260_10445.
  Pyruvate => Oxaloacetate. ATP + Pyruvate + HCO3- <=> ADP + Orthophosphate + Oxaloacetate (R00344, EC 6.4.1.1). Catalysed by pyruvate carboxylase: J9260_05255.
  3-Methyl-2-oxobutanoic acid => alpha-Isopropylmalate. alpha-Isopropylmalate + CoA <=> Acetyl-CoA + 3-Methyl-2-oxobutanoic acid + H2O (R01213, EC 2.3.3.13). Catalysed by 2-isopropylmalate synthase: J9260_06770.
  alpha-Isopropylmalate => (2R,3S)-3-Isopropylmalate. (2R,3S)-3-Isopropylmalate <=> alpha-Isopropylmalate (R10170, EC 4.2.1.33). Catalysed by 3-isopropylmalate/(R)-2-methylmalate dehydratase large subunit: leuC; 3-isopropylmalate/(R)-2-methylmalate dehydratase small subunit: leuD.
  (2R,3S)-3-Isopropylmalate => 4-Methyl-2-oxopentanoate. (2R,3S)-3-Isopropylmalate + NAD+ <=> 4-Methyl-2-oxopentanoate + CO2 + NADH + H+ (R10052, EC 1.1.1.85). Catalysed by 3-isopropylmalate dehydrogenase: leuB.
  L-Aspartate <=> Oxaloacetate. L-Aspartate + 2-Oxoglutarate <=> Oxaloacetate + L-Glutamate (R00355, EC 2.6.1.1). Catalysed by aspartate aminotransferase: J9260_11825.
  L-Aspartate => L-Asparagine. ATP + L-Aspartate + L-Glutamine + H2O <=> AMP + Diphosphate + L-Asparagine + L-Glutamate (R00578, EC 6.3.5.4). Catalysed by asparagine synthase (glutamine-hydrolysing): J9260_02005, asnB (J9260_17530).
  L-Glutamate => L-Glutamine. ATP + L-Glutamate + Ammonia <=> ADP + Orthophosphate + L-Glutamine (R00253, EC 6.3.1.2). Catalysed by glutamine synthetase: J9260_15295, glnA (J9260_15300).
  L-Glutamine => L-Glutamate. 2 L-Glutamate + NADP+ <=> L-Glutamine + 2-Oxoglutarate + NADPH + H+ (R00114, EC 1.4.1.13). Catalysed by glutamate synthase (NADPH) large chain: gltB (J9260_06720); glutamate synthase (NADPH) small chain: J9260_06725, J9260_08835.
  Glycine <=> L-Serine. 5,10-Methylenetetrahydrofolate + Glycine + H2O <=> Tetrahydrofolate + L-Serine (R00945, EC 2.1.2.1). Catalysed by glycine hydroxymethyltransferase: J9260_08635.
  L-Serine => Pyruvate. L-Serine <=> Pyruvate + Ammonia (R00220, EC 4.3.1.19). Catalysed by threonine dehydratase: ilvA.
  (S)-1-Pyrroline-5-carboxylate => L-Proline. L-Proline + NAD+ <=> (S)-1-Pyrroline-5-carboxylate + NADH + H+ (R01248, EC 1.5.1.2). Catalysed by pyrroline-5-carboxylate reductase: J9260_01895.
  O-Acetyl-L-serine => S-Sulfo-L-cysteine. O-Acetyl-L-serine + Thiosulfate <=> S-Sulfo-L-cysteine + Acetate (R03132, EC 2.5.1.144). Catalysed by S-sulfo-L-cysteine synthase (O-acetyl-L-serine-dependent): cysM (J9260_07760).
  L-Histidinol => L-Histidine. L-Histidinol + 2 NAD+ + H2O <=> L-Histidine + 2 NADH + 2 H+ (R01158, EC 1.1.1.23). Catalysed by histidinol dehydrogenase: hisD.
  L-Leucine <=> 4-Methyl-2-oxopentanoate. L-Leucine + 2-Oxoglutarate <=> 4-Methyl-2-oxopentanoate + L-Glutamate (R01090, EC 2.6.1.42). Catalysed by branched-chain amino acid aminotransferase: ilvE, J9260_01620.

This pathway is Biosynthesis of amino acids - Thiothrix unzii.
KEGG pathway tun01230
Class: Pathway map

This map presents a modular architecture of the biosynthesis pathways of twenty amino acids, which may be viewed as consisting of the core part and its extensions. The core part is the KEGG module for conversion of three-carbon compounds from glyceraldehyde-3P to pyruvate, together with the pathways around serine and glycine. This KEGG module is the most conserved one in the KEGG MODULE database and is found in almost all the completely sequenced genomes. The extensions are the pathways containing the reaction modules RM001, RM033, RM032, and RM002 for biosynthesis of branched-chain amino acids (left) and basic amino acids (bottom), and the pathways for biosynthesis of histidine and aromatic amino acids (top right). It is interesting to note that the so-called essential amino acids that cannot be synthesized in human and other organisms generally appear in these extensions. Furthermore, the bottom extension of basic amino acids appears to be most divergent containing multiple pathways for lysine biosynthesis and multiple gene sets for arginine biosynthesis.

## Modules complete in this genome
  Valine/isoleucine biosynthesis, pyruvate => valine / 2-oxobutanoate => isoleucine (M00019)
  Shikimate pathway, phosphoenolpyruvate + erythrose-4P => chorismate (M00022)
  Tryptophan biosynthesis, chorismate => tryptophan (M00023)
  Histidine biosynthesis, PRPP => histidine (M00026)
  Ornithine biosynthesis, glutamate => ornithine (M00028)
  Citrate cycle, first carbon oxidation, oxaloacetate => 2-oxoglutarate (M00010)
  Glycolysis, core module involving three-carbon compounds (M00002)
  PRPP biosynthesis, ribose-5P => PRPP (M00005)
  Pentose phosphate pathway, non-oxidative phase, fructose-6P => ribose-5P (M00007)
  Proline biosynthesis, glutamate => proline (M00015)
  Lysine biosynthesis, succinyl-DAP pathway, aspartate => lysine (M00016)
  Threonine biosynthesis, aspartate => homoserine => threonine (M00018)
  Isoleucine biosynthesis, threonine => 2-oxobutanoate => isoleucine (M00570)
  Leucine biosynthesis, 2-oxoisovalerate => 2-oxoisocaproate (M00432)
  Arginine biosynthesis, ornithine => arginine (M00844)
